Path2Models BMID000000142139: Pentose and glucuronate interconversions
Organism: Cronobacter sakazakii SP291
21 reactions and 21 genes.
The model assigns no subsystems; reactions are grouped by the KEGG pathway of their KEGG reaction, so a group may be only a fragment of its pathway. Arrows are two-way because the pipeline did not curate directions.

reaction | equation | compartment | EC | gene rule | PMID
D-Ribulose-5-phosphate 3-epimerase | D-xylulose 5-phosphate(2-) <-> D-ribulose 5-phosphate(2-) | intracellular | 5.1.3.1 | CSSP291_20065 | -
ATP:D-ribulose 5-phosphotransferase | H(+) + D-ribulose 5-phosphate(2-) + ADP <-> ATP + D-Ribulose | intracellular | 2.7.1.16, 2.7.1.47 | CSSP291_15165 | -
L-Arabinose aldose-ketose-isomerase | L-arabinopyranose <-> L-Ribulose | intracellular | 5.3.1.4 | CSSP291_15170 | -
ATP:L-ribulose 5-phosphotransferase | H(+) + ADP + L-ribulose 5-phosphate(2-) <-> L-Ribulose + ATP | intracellular | 2.7.1.16 | CSSP291_15165 | -
L-ribulose-5-phosphate 4-epimerase | D-xylulose 5-phosphate(2-) <-> L-ribulose 5-phosphate(2-) | intracellular | 5.1.3.4 | CSSP291_15175 | -
ATP:D-xylulose 5-phosphotransferase | H(+) + D-xylulose 5-phosphate(2-) + ADP <-> ATP + D-Xylulose | intracellular | 2.7.1.17 | CSSP291_19285 | -
D-xylose aldose-ketose-isomerase | D-xylose <-> D-Xylulose | intracellular | 5.3.1.5 | CSSP291_19280 | -
UTP:alpha-D-glucose-1-phosphate uridylyltransferase | H(+) + diphosphate(3-) + UDP-D-glucose(2-) <-> H(+) + UTP (3-) + alpha-D-glucose 1-phosphate(2-) | intracellular | 2.7.7.9 | CSSP291_05600 or CSSP291_07405 | -
D-glucuronate aldose-ketose-isomerase | D-glucopyranuronate <-> D-fructuronate | intracellular | 5.3.1.12 | CSSP291_16265 | -
D-Mannonate:NAD+ 5-oxidoreductase | H(+) + NADH(2-) + D-fructuronate <-> D-mannonate + NAD(+) | intracellular | 1.1.1.57 | CSSP291_08555 | -
D-mannonate hydro-lyase | H2O + 2-dehydro-3-deoxy-D-gluconate <-> D-mannonate | intracellular | 4.2.1.8 | CSSP291_05075 | -
UDP-glucose:NAD+ 6-oxidoreductase | H2O + UDP-D-glucose(2-) + 2 NAD(+) <-> 3 H(+) + 2 NADH(2-) + UDP-alpha-D-glucuronate(3-) | intracellular | 1.1.1.22 | CSSP291_07410 | -
D-Altronate:NAD+ 3-oxidoreductase | H(+) + NADH(2-) + D-Tagaturonate <-> D-altronate + NAD(+) | intracellular | 1.1.1.57, 1.1.1.58 | CSSP291_08740 | -
D-altronate hydro-lyase (2-dehydro-3-deoxy-D-gluconate-forming) | H2O + 2-dehydro-3-deoxy-D-gluconate <-> D-altronate | intracellular | 4.2.1.7 | CSSP291_16260 | -
2-Dehydro-3-deoxy-D-gluconate:NAD+ 5-oxidoreductase | H(+) + NADH(2-) + 3-deoxy-D-glycero-hexo-2,5-diulosonate <-> 2-dehydro-3-deoxy-D-gluconate + NAD(+) | intracellular | 1.1.1.125, 1.1.1.127 | CSSP291_02360 or CSSP291_10160 | -
D-Galacturonate aldose-ketose-isomerase | D-Tagaturonate <-> alpha-D-galacturonate | intracellular | 5.3.1.12 | CSSP291_16265 | -
Pectin pectylhydrolase | H2O + a pectin <-> methanol + Pectate | intracellular | 3.1.1.11 | CSSP291_12210 | -
4-(4-deoxy-alpha-D-galact-4-enuronosyl)-D-galacturonate lyase | 2 5-dehydro-4-deoxy-D-glucuronate <-> 4-(4-deoxy-alpha-D-gluc-4-enuronosyl)-D-galacturonate | intracellular | 4.2.2.6 | CSSP291_02355 | -
5-Dehydro-4-deoxy-D-glucuronate ketol-isomerase | 5-dehydro-4-deoxy-D-glucuronate <-> 3-deoxy-D-glycero-hexo-2,5-diulosonate | intracellular | 5.3.1.17 | CSSP291_00620 | -
ATP:L-xylulose 1-phosphotransferase | ATP + L-Xylulose <-> ADP + L-Xylulose 1-phosphate | intracellular | 2.7.1.5 | CSSP291_17780 | -
L-xylulose 1-phosphate glycolaldehyde-lyase (glycerone-phosphate-forming) | H(+) + glycolaldehyde + glycerone phosphate <-> L-Xylulose 1-phosphate | intracellular | 4.1.2.19 | CSSP291_17790 | -

Genes: CSSP291_20065, CSSP291_15170, CSSP291_15165, CSSP291_15175, CSSP291_19285, CSSP291_19280, CSSP291_05600, CSSP291_07405, CSSP291_07410, CSSP291_16265, CSSP291_08555, CSSP291_05075, CSSP291_16260, CSSP291_08740, CSSP291_12210, CSSP291_02355, CSSP291_00620, CSSP291_02360, CSSP291_10160, CSSP291_17780, CSSP291_17790